A KEGG organism pathway
Organism: Idiomarina loihiensis L2TR (Prokaryotes > Bacteria > other Gammaproteobacteria > Idiomarina)
Derived from the reference map by orthology, which does not show that the pathway is active here.

## Reaction sequence 1
1. Pyruvate + Thiamin diphosphate => 2-(alpha-Hydroxyethyl)thiamine diphosphate. Pyruvate + Thiamin diphosphate <=> 2-(alpha-Hydroxyethyl)thiamine diphosphate + CO2 (R00014, EC 1.2.4.1). Catalysed by pyruvate dehydrogenase E1 component: aceE (IL0458).
2. 2-(alpha-Hydroxyethyl)thiamine diphosphate + Enzyme N6-(lipoyl)lysine <=> [Dihydrolipoyllysine-residue acetyltransferase] S-acetyldihydrolipoyllysine + Thiamin diphosphate (R03270, EC 1.2.4.1). Catalysed by pyruvate dehydrogenase E1 component: aceE.
3. [Dihydrolipoyllysine-residue acetyltransferase] S-acetyldihydrolipoyllysine => Acetyl-CoA + Enzyme N6-(dihydrolipoyl)lysine. Acetyl-CoA + Enzyme N6-(dihydrolipoyl)lysine <=> CoA + [Dihydrolipoyllysine-residue acetyltransferase] S-acetyldihydrolipoyllysine (R02569, EC 2.3.1.12). Catalysed by pyruvate dehydrogenase E2 component (dihydrolipoyllysine-residue acetyltransferase): aceF (IL0459).
- Alternative to steps 1-3: Pyruvate => Acetyl-CoA. Pyruvate + CoA + NAD+ <=> Acetyl-CoA + CO2 + NADH + H+ (R00209, EC 1.2.1.104). Catalysed by pyruvate dehydrogenase E1 component: aceE; dihydrolipoyl dehydrogenase: lpd (IL0460); pyruvate dehydrogenase E2 component (dihydrolipoyllysine-residue acetyltransferase): aceF.
4. Enzyme N6-(dihydrolipoyl)lysine <=> Enzyme N6-(lipoyl)lysine. Enzyme N6-(dihydrolipoyl)lysine + NAD+ <=> Enzyme N6-(lipoyl)lysine + NADH + H+ (R07618, EC 1.8.1.4). Catalysed by dihydrolipoyl dehydrogenase: lpd.

## Reaction sequence 2
1. Octanoyl-[acp] => [Lipoyl-carrier protein E2]-N6-octanoyl-L-lysine. Octanoyl-[acp] + Lipoyl-carrier protein E2 <=> [Lipoyl-carrier protein E2]-N6-octanoyl-L-lysine + Acyl-carrier protein (R12427, EC 2.3.1.181). Catalysed by lipoyl(octanoyl) transferase: lipB (IL0959).
2. [Lipoyl-carrier protein E2]-N6-octanoyl-L-lysine => Enzyme N6-(dihydrolipoyl)lysine. [Lipoyl-carrier protein E2]-N6-octanoyl-L-lysine + [Fe-S] cluster scaffold protein carrying a [4Fe-4S]2+ cluster + 2 S-Adenosyl-L-methionine + 2 Reduced [2Fe-2S] ferredoxin + 8 H+ <=> Enzyme N6-(dihydrolipoyl)lysine + [Fe-S] cluster scaffold protein + 2 Hydrogen sulfide + 4 Fe2+ + 2 L-Methionine + 2 5'-Deoxyadenosine + 2 Oxidized [2Fe-2S] ferredoxin (R12423, EC 2.8.1.8). Catalysed by lipoyl synthase: lipA (IL0960).
3. From the substrate of step 1: Octanoyl-[acp] => [Glycine cleavage system H]-N6-octanoyl-L-lysine. Octanoyl-[acp] + Glycine cleavage system H <=> [Glycine cleavage system H]-N6-octanoyl-L-lysine + Acyl-carrier protein (R12428, EC 2.3.1.181). Catalysed by lipoyl(octanoyl) transferase: lipB.
4. [Glycine cleavage system H]-N6-octanoyl-L-lysine => Dihydrolipoylprotein. [Glycine cleavage system H]-N6-octanoyl-L-lysine + [Fe-S] cluster scaffold protein carrying a [4Fe-4S]2+ cluster + 2 S-Adenosyl-L-methionine + 2 Reduced [2Fe-2S] ferredoxin + 8 H+ <=> Dihydrolipoylprotein + [Fe-S] cluster scaffold protein + 2 Hydrogen sulfide + 4 Fe2+ + 2 L-Methionine + 2 5'-Deoxyadenosine + 2 Oxidized [2Fe-2S] ferredoxin (R12424, EC 2.8.1.8). Catalysed by lipoyl synthase: lipA.

## Reaction sequence 3
1. Glycine + Lipoylprotein <=> [Protein]-S8-aminomethyldihydrolipoyllysine + CO2 (R03425, EC 1.4.4.2). Catalysed by glycine cleavage system P protein (glycine dehydrogenase): gcvP_1_2 (IL2092).
2. [Protein]-S8-aminomethyldihydrolipoyllysine + Tetrahydrofolate <=> Dihydrolipoylprotein + 5,10-Methylenetetrahydrofolate + Ammonia (R04125, EC 2.1.2.10). Catalysed by glycine cleavage system T protein (aminomethyltransferase): gcvT (IL2094).
3. Dihydrolipoylprotein <=> Lipoylprotein. Dihydrolipoylprotein + NAD+ <=> Lipoylprotein + NADH + H+ (R03815, EC 1.8.1.4). Catalysed by dihydrolipoyl dehydrogenase: lpd.
4. From the substrate of step 2: Glycine + Tetrahydrofolate => Ammonia + 5,10-Methylenetetrahydrofolate. Glycine + Tetrahydrofolate + NAD+ <=> 5,10-Methylenetetrahydrofolate + Ammonia + CO2 + NADH + H+ (R01221, EC 1.4.1.27). Catalysed by glycine cleavage system P protein (glycine dehydrogenase): gcvP_1_2; dihydrolipoyl dehydrogenase: lpd; glycine cleavage system T protein (aminomethyltransferase): gcvT; glycine cleavage system H protein: gcvH (IL2093).

## Further reactions
- Links Enzyme N6-(dihydrolipoyl)lysine + 2-Methylpropanoyl-CoA and [Dihydrolipoyllysine-residue (2-methylpropanoyl)transferase] S-(2-methylpropanoyl)dihydrolipoyllysine. 2-Methylpropanoyl-CoA + Enzyme N6-(dihydrolipoyl)lysine <=> CoA + [Dihydrolipoyllysine-residue (2-methylpropanoyl)transferase] S-(2-methylpropanoyl)dihydrolipoyllysine (R02662, EC 2.3.1.168). Catalysed by 2-oxoisovalerate dehydrogenase E2 component (dihydrolipoyl transacylase): IL1678.
- Links Enzyme N6-(dihydrolipoyl)lysine + (S)-2-Methylbutanoyl-CoA and [Dihydrolipoyllysine-residue (2-methylpropanoyl)transferase] S-(2-methylbutanoyl)dihydrolipoyllysine. (S)-2-Methylbutanoyl-CoA + Enzyme N6-(dihydrolipoyl)lysine <=> CoA + [Dihydrolipoyllysine-residue (2-methylpropanoyl)transferase] S-(2-methylbutanoyl)dihydrolipoyllysine (R03174, EC 2.3.1.168). Catalysed by 2-oxoisovalerate dehydrogenase E2 component (dihydrolipoyl transacylase): IL1678.
- Links Enzyme N6-(dihydrolipoyl)lysine + 3-Methylbutanoyl-CoA and [Dihydrolipoyllysine-residue (2-methylpropanoyl)transferase] S-(3-methylbutanoyl)dihydrolipoyllysine. 3-Methylbutanoyl-CoA + Enzyme N6-(dihydrolipoyl)lysine <=> CoA + [Dihydrolipoyllysine-residue (2-methylpropanoyl)transferase] S-(3-methylbutanoyl)dihydrolipoyllysine (R04097, EC 2.3.1.168). Catalysed by 2-oxoisovalerate dehydrogenase E2 component (dihydrolipoyl transacylase): IL1678.
- 2-Oxoglutarate + Thiamin diphosphate => 3-Carboxy-1-hydroxypropyl-ThPP. 2-Oxoglutarate + Thiamin diphosphate <=> 3-Carboxy-1-hydroxypropyl-ThPP + CO2 (R00621, EC 1.2.4.2). Catalysed by 2-oxoglutarate dehydrogenase E1 component: sucA (IL1503).
- 3-Carboxy-1-hydroxypropyl-ThPP + Enzyme N6-(lipoyl)lysine <=> [Dihydrolipoyllysine-residue succinyltransferase] S-succinyldihydrolipoyllysine + Thiamin diphosphate (R03316, EC 1.2.4.2). Catalysed by 2-oxoglutarate dehydrogenase E1 component: sucA.
- Links Thiamin diphosphate + 3-Methyl-2-oxobutanoic acid and 2-Methyl-1-hydroxypropyl-ThPP. 3-Methyl-2-oxobutanoic acid + Thiamin diphosphate <=> 2-Methyl-1-hydroxypropyl-ThPP + CO2 (R07599, EC 1.2.4.4). Catalysed by 2-oxoisovalerate dehydrogenase E1 component subunit alpha: IL1680; 2-oxoisovalerate dehydrogenase E1 component subunit beta: IL1679; 2-oxoisovalerate dehydrogenase E1 component: acoA (IL0177).
- Links 2-Methyl-1-hydroxypropyl-ThPP + Enzyme N6-(lipoyl)lysine and Thiamin diphosphate + [Dihydrolipoyllysine-residue (2-methylpropanoyl)transferase] S-(2-methylpropanoyl)dihydrolipoyllysine. 2-Methyl-1-hydroxypropyl-ThPP + Enzyme N6-(lipoyl)lysine <=> [Dihydrolipoyllysine-residue (2-methylpropanoyl)transferase] S-(2-methylpropanoyl)dihydrolipoyllysine + Thiamin diphosphate (R07600, EC 1.2.4.4). Catalysed by 2-oxoisovalerate dehydrogenase E1 component subunit alpha: IL1680; 2-oxoisovalerate dehydrogenase E1 component subunit beta: IL1679; 2-oxoisovalerate dehydrogenase E1 component: acoA.
- Links Thiamin diphosphate + 4-Methyl-2-oxopentanoate and 3-Methyl-1-hydroxybutyl-ThPP. 4-Methyl-2-oxopentanoate + Thiamin diphosphate <=> 3-Methyl-1-hydroxybutyl-ThPP + CO2 (R07601, EC 1.2.4.4). Catalysed by 2-oxoisovalerate dehydrogenase E1 component subunit alpha: IL1680; 2-oxoisovalerate dehydrogenase E1 component subunit beta: IL1679; 2-oxoisovalerate dehydrogenase E1 component: acoA.
- Links 3-Methyl-1-hydroxybutyl-ThPP + Enzyme N6-(lipoyl)lysine and Thiamin diphosphate + [Dihydrolipoyllysine-residue (2-methylpropanoyl)transferase] S-(3-methylbutanoyl)dihydrolipoyllysine. 3-Methyl-1-hydroxybutyl-ThPP + Enzyme N6-(lipoyl)lysine <=> [Dihydrolipoyllysine-residue (2-methylpropanoyl)transferase] S-(3-methylbutanoyl)dihydrolipoyllysine + Thiamin diphosphate (R07602, EC 1.2.4.4). Catalysed by 2-oxoisovalerate dehydrogenase E1 component subunit alpha: IL1680; 2-oxoisovalerate dehydrogenase E1 component subunit beta: IL1679; 2-oxoisovalerate dehydrogenase E1 component: acoA.
- Links Thiamin diphosphate + (S)-3-Methyl-2-oxopentanoic acid and 2-Methyl-1-hydroxybutyl-ThPP. (S)-3-Methyl-2-oxopentanoic acid + Thiamin diphosphate <=> 2-Methyl-1-hydroxybutyl-ThPP + CO2 (R07603, EC 1.2.4.4). Catalysed by 2-oxoisovalerate dehydrogenase E1 component subunit alpha: IL1680; 2-oxoisovalerate dehydrogenase E1 component subunit beta: IL1679; 2-oxoisovalerate dehydrogenase E1 component: acoA.
- Links 2-Methyl-1-hydroxybutyl-ThPP + Enzyme N6-(lipoyl)lysine and Thiamin diphosphate + [Dihydrolipoyllysine-residue (2-methylpropanoyl)transferase] S-(2-methylbutanoyl)dihydrolipoyllysine. 2-Methyl-1-hydroxybutyl-ThPP + Enzyme N6-(lipoyl)lysine <=> [Dihydrolipoyllysine-residue (2-methylpropanoyl)transferase] S-(2-methylbutanoyl)dihydrolipoyllysine + Thiamin diphosphate (R07604, EC 1.2.4.4). Catalysed by 2-oxoisovalerate dehydrogenase E1 component subunit alpha: IL1680; 2-oxoisovalerate dehydrogenase E1 component subunit beta: IL1679; 2-oxoisovalerate dehydrogenase E1 component: acoA.
- [Dihydrolipoyllysine-residue succinyltransferase] S-glutaryldihydrolipoyllysine => Enzyme N6-(dihydrolipoyl)lysine + Glutaryl-CoA. Glutaryl-CoA + Enzyme N6-(dihydrolipoyl)lysine <=> CoA + [Dihydrolipoyllysine-residue succinyltransferase] S-glutaryldihydrolipoyllysine (R02571, EC 2.3.1.61). Catalysed by 2-oxoglutarate dehydrogenase E2 component (dihydrolipoamide succinyltransferase): sucB (IL1502).
- [Dihydrolipoyllysine-residue succinyltransferase] S-succinyldihydrolipoyllysine => Succinyl-CoA + Enzyme N6-(dihydrolipoyl)lysine. Succinyl-CoA + Enzyme N6-(dihydrolipoyl)lysine <=> CoA + [Dihydrolipoyllysine-residue succinyltransferase] S-succinyldihydrolipoyllysine (R02570, EC 2.3.1.61). Catalysed by 2-oxoglutarate dehydrogenase E2 component (dihydrolipoamide succinyltransferase): sucB.
- (R)-Lipoate => Lipoyl-AMP. ATP + (R)-Lipoate <=> Diphosphate + Lipoyl-AMP (R07770, EC 6.3.1.20). Catalysed by lipoate---protein ligase: lplA (IL0300).
- Octanoic acid => [Lipoyl-carrier protein E2]-N6-octanoyl-L-lysine. ATP + Octanoic acid + Lipoyl-carrier protein E2 <=> [Lipoyl-carrier protein E2]-N6-octanoyl-L-lysine + AMP + Diphosphate (R12429, EC 6.3.1.20). Catalysed by lipoate---protein ligase: lplA.
- (R)-Lipoate => Lipoylprotein. ATP + (R)-Lipoate + Glycine cleavage system H <=> Lipoylprotein + AMP + Diphosphate (R12433, EC 6.3.1.20). Catalysed by lipoate---protein ligase: lplA.
- Dihydrolipoate => Dihydrolipoyl-AMP. ATP + Dihydrolipoate <=> Dihydrolipoyl-AMP + Diphosphate (R12434). Catalysed by lipoate---protein ligase: lplA.
- (R)-Lipoate => Enzyme N6-(lipoyl)lysine. ATP + (R)-Lipoate + Lipoyl-carrier protein E2 <=> Enzyme N6-(lipoyl)lysine + AMP + Diphosphate (R12449, EC 6.3.1.20). Catalysed by lipoate---protein ligase: lplA.

This pathway is Lipoic acid metabolism - Idiomarina loihiensis L2TR.
KEGG pathway ilo00785
Class: Metabolism > Metabolism of cofactors and vitamins

## Modules complete in this genome
- Glycine cleavage system (M00621)
- Pyruvate oxidation, pyruvate => acetyl-CoA (M00307)
- Lipoic acid biosynthesis, plants and bacteria, octanoyl-ACP => dihydrolipoyl-E2/H (M00881)
